A KEGG organism pathway
Organism: Sulfitobacter sp. D7 (Prokaryotes > Bacteria > Alphaproteobacteria > Sulfitobacter) (part 2 of 3)
Genes are placed on KEGG's reference pathway by orthology. The organism may not use every step.

Reaction sequence 14 (genes listed for only part of it):
Step 3: Hydroxypyruvate <=> D-Glycerate. D-Glycerate + NAD+ <=> Hydroxypyruvate + NADH + H+ (R01388, EC 1.1.1.26, 1.1.1.81). Catalysed by glyoxylate reductase: B5M07_03745; glyoxylate/hydroxypyruvate reductase: B5M07_02905.
Step 4: D-Glycerate <=> 2-Phospho-D-glycerate. D-Glycerate + ATP <=> 2-Phospho-D-glycerate + ADP (R08572, EC 2.7.1.165). Catalysed by glycerate 2-kinase: B5M07_05540.
Step 5: 2-Phospho-D-glycerate <=> Phosphoenolpyruvate. 2-Phospho-D-glycerate <=> Phosphoenolpyruvate + H2O (R00658, EC 4.2.1.11). Catalysed by enolase 1/2/3: B5M07_08680.
Step 6: Phosphoenolpyruvate <=> Oxaloacetate. Reaction R00345. No gene is listed for this step.
Step 7: Oxaloacetate <=> (S)-Malate. Reaction R00342 (B5M07_04995), as in step 14 of reaction sequence 11.
Step 8: (S)-Malate <=> L-Malyl-CoA. Reaction R01256. No gene is listed for this step.
Step 9: L-Malyl-CoA <=> Glyoxylate. Reaction R00473 (B5M07_15575), as in step 10 of reaction sequence 1.
Step 10: Glyoxylate <=> Glycine. Reaction R00588 (B5M07_06150), as in step 2 of reaction sequence 14.

Reaction sequence 15 (genes listed for only part of it):
Step 1: L-Lysine <=> 5-Aminopentanamide. Reaction R00449. No gene is listed for this step.
Step 2: 5-Aminopentanamide <=> 5-Aminopentanoate. Reaction R02273. No gene is listed for this step.
Step 3: 5-Aminopentanoate <=> 5-Oxopentanoate. 5-Aminopentanoate + 2-Oxoglutarate <=> 5-Oxopentanoate + L-Glutamate (R02274, EC 2.6.1.48). Catalysed by 4-aminobutyrate aminotransferase / (S)-3-amino-2-methylpropionate transaminase / 5-aminovalerate transaminase: B5M07_00835.
Step 4: 5-Oxopentanoate <=> Glutarate. 5-Oxopentanoate + NAD+ + H2O <=> Glutarate + NADH + H+ (R02401, EC 1.2.1.20). Catalysed by succinate-semialdehyde dehydrogenase / glutarate-semialdehyde dehydrogenase: gabD (B5M07_01600), B5M07_05595, B5M07_18420.
Step 5: Glutarate + 2-Oxoglutarate <=> (S)-2-Hydroxyglutarate + Succinate. Reaction R12216. No gene is listed for this step.
Step 6: (S)-2-Hydroxyglutarate <=> 2-Oxoglutarate. Reaction R12217. No gene is listed for this step.
Step 7: From the product of step 4: Glutarate <=> Glutaryl-CoA. Glutarate + Succinyl-CoA <=> Glutaryl-CoA + Succinate (R13035, EC 2.8.3.-). Catalysed by glutaryl-CoA transferase: B5M07_01910.
Step 8: Glutaryl-CoA <=> Crotonoyl-CoA. Glutaryl-CoA + Electron-transferring flavoprotein <=> Crotonoyl-CoA + Reduced electron-transferring flavoprotein + CO2 (R02488, EC 1.3.8.6). Catalysed by glutaryl-CoA dehydrogenase: B5M07_13340.
Step 9: Crotonoyl-CoA <=> (S)-3-Hydroxybutanoyl-CoA. (S)-3-Hydroxybutanoyl-CoA <=> Crotonoyl-CoA + H2O (R03026, EC 4.2.1.17). Catalysed by 3-hydroxyacyl-CoA dehydrogenase / enoyl-CoA hydratase / 3-hydroxybutyryl-CoA epimerase: B5M07_13440.
Step 10: (S)-3-Hydroxybutanoyl-CoA <=> Acetoacetyl-CoA. (S)-3-Hydroxybutanoyl-CoA + NAD+ <=> Acetoacetyl-CoA + NADH + H+ (R01975, EC 1.1.1.35). Catalysed by 3-hydroxyacyl-CoA dehydrogenase / enoyl-CoA hydratase / 3-hydroxybutyryl-CoA epimerase: B5M07_13440; 3-hydroxyacyl-CoA dehydrogenase: B5M07_03460, B5M07_18415.
Step 11: Acetoacetyl-CoA <=> Acetyl-CoA. Reaction R00238 (B5M07_02085, B5M07_03465, B5M07_13435, B5M07_13875, B5M07_15435, B5M07_16520), as in step 1 of reaction sequence 1.

Reaction sequence 16 (genes listed for only part of it):
Step 1: Catechol <=> cis,cis-Muconate. Catechol + Oxygen <=> cis,cis-Muconate (R00817, EC 1.13.11.1). Catalysed by catechol 1,2-dioxygenase: B5M07_19055.
Step 2: cis,cis-Muconate <=> (S)-5-Oxo-2,5-dihydrofuran-2-acetate (R06989, EC 5.5.1.1). Catalysed by muconate cycloisomerase: B5M07_19110.
Step 3: (S)-5-Oxo-2,5-dihydrofuran-2-acetate <=> 2-Oxo-2,3-dihydrofuran-5-acetate. Reaction R06990. No gene is listed for this step.
Step 4: 2-Oxo-2,3-dihydrofuran-5-acetate <=> 3-Oxoadipate. 2-Oxo-2,3-dihydrofuran-5-acetate + H2O <=> 3-Oxoadipate (R02991, EC 3.1.1.24). Catalysed by 3-oxoadipate enol-lactonase: B5M07_05555, B5M07_19210.

Reaction sequence 17 (genes listed for only part of it):
Step 1: S,S-Dimethyl-beta-propiothetin <=> 3-(Methylthio)propanoate. S,S-Dimethyl-beta-propiothetin + Tetrahydrofolate <=> 3-(Methylthio)propanoate + 5-Methyltetrahydrofolate (R10333, EC 2.1.1.269). Catalysed by dimethylsulfoniopropionate demethylase: dmdA (B5M07_09030).
Step 2: 3-(Methylthio)propanoate <=> 3-(Methylthio)propanoyl-CoA. ATP + 3-(Methylthio)propanoate + CoA <=> AMP + Diphosphate + 3-(Methylthio)propanoyl-CoA (R10820, EC 6.2.1.44). Catalysed by 3-(methylthio)propionyl---CoA ligase: B5M07_09700, B5M07_13455.
Step 3: 3-(Methylthio)propanoyl-CoA <=> 3-(Methylthio)acryloyl-CoA. 3-(Methylthio)propanoyl-CoA + Acceptor <=> 3-(Methylthio)acryloyl-CoA + Reduced acceptor (R11130, EC 1.3.99.41). Catalysed by 3-(methylsulfanyl)propanoyl-CoA dehydrogenase: B5M07_13415, B5M07_13985.
Step 4: 3-(Methylthio)acryloyl-CoA <=> Methanethiol + Acetaldehyde. Reaction R10936. No gene is listed for this step.

Further reactions:
  Catechol <=> 2-Hydroxymuconate semialdehyde. Catechol + Oxygen <=> 2-Hydroxymuconate semialdehyde (R00816, EC 1.13.11.2). Catalysed by catechol 2,3-dioxygenase: B5M07_02805, B5M07_18605.
  4-Methylcatechol <=> 2-Hydroxy-5-methyl-cis,cis-muconic semialdehyde. 4-Methylcatechol + Oxygen <=> 2-Hydroxy-5-methyl-cis,cis-muconic semialdehyde (R05295, EC 1.13.11.2). Catalysed by catechol 2,3-dioxygenase: B5M07_02805, B5M07_18605.
  Delta1-Piperideine-2-carboxylate <=> L-Pipecolate. L-Pipecolate + NADP+ <=> Delta1-Piperideine-2-carboxylate + NADPH + H+ (R02203, EC 1.5.1.21). Catalysed by delta1-piperideine-2-carboxylate reductase: B5M07_16930.
  trans-Cinnamate <=> cis-3-(3-Carboxyethenyl)-3,5-cyclohexadiene-1,2-diol. trans-Cinnamate + Oxygen + NADH + H+ <=> cis-3-(3-Carboxyethenyl)-3,5-cyclohexadiene-1,2-diol + NAD+ (R06783, EC 1.14.12.19). Catalysed by 3-phenylpropionate/trans-cinnamate dioxygenase ferredoxin reductase component: B5M07_01705.
  trans-3-Hydroxycinnamate <=> trans-2,3-Dihydroxycinnamate. trans-3-Hydroxycinnamate + Oxygen + NADH + H+ <=> trans-2,3-Dihydroxycinnamate + H2O + NAD+ (R06787, EC 1.14.13.127). Catalysed by 3-(3-hydroxy-phenyl)propionate hydroxylase: B5M07_15260.
  Acetate <=> Acetyl phosphate. ATP + Acetate <=> ADP + Acetyl phosphate (R00315, EC 2.7.2.1). Catalysed by acetate kinase: B5M07_15835.
  Acetate <=> Acetyl-CoA. ATP + Acetate + CoA <=> AMP + Diphosphate + Acetyl-CoA (R00235, EC 6.2.1.1). Catalysed by acetyl-CoA synthetase: B5M07_06695, B5M07_11035.
  Formate + Tetrahydrofolate <=> 10-Formyltetrahydrofolate. Tetrahydrofolate + Formate + ATP <=> ADP + Orthophosphate + 10-Formyltetrahydrofolate (R00943, EC 6.3.4.3). Catalysed by formate--tetrahydrofolate ligase: B5M07_13155.
  10-Formyltetrahydrofolate <=> 5,10-Methenyltetrahydrofolate. 5,10-Methenyltetrahydrofolate + H2O <=> 10-Formyltetrahydrofolate + H+ (R01655, EC 3.5.4.9). Catalysed by methylenetetrahydrofolate dehydrogenase (NADP+) / methenyltetrahydrofolate cyclohydrolase: B5M07_13150.
  5,10-Methenyltetrahydrofolate <=> 5,10-Methylenetetrahydrofolate. 5,10-Methylenetetrahydrofolate + NADP+ <=> 5,10-Methenyltetrahydrofolate + NADPH (R01220, EC 1.5.1.5). Catalysed by methylenetetrahydrofolate dehydrogenase (NADP+) / methenyltetrahydrofolate cyclohydrolase: B5M07_13150.
  5,10-Methylenetetrahydrofolate <=> 5-Methyltetrahydrofolate. 5-Methyltetrahydrofolate + NAD+ <=> 5,10-Methylenetetrahydrofolate + NADH + H+ (R07168, EC 1.5.1.54). Catalysed by methylenetetrahydrofolate reductase (NADH): B5M07_06470, B5M07_09460.
  Maleamate <=> Maleic acid. Maleic acid + Ammonia <=> Maleamate + H2O (R03540, EC 3.5.1.107). Catalysed by maleamate amidohydrolase: B5M07_03980.
  Maleic acid <=> Fumarate (R01087, EC 5.2.1.1). Catalysed by maleate isomerase: B5M07_16360.
  (2R)-3-Sulfolactate <=> 3-Sulfopyruvate. (2R)-3-Sulfolactate + NAD+ <=> 3-Sulfopyruvate + NADH + H+ (R07136, EC 1.1.1.37). Catalysed by malate dehydrogenase: B5M07_04995.
  D-Galactonate <=> 2-Dehydro-3-deoxy-D-galactonate. D-Galactonate <=> 2-Dehydro-3-deoxy-D-galactonate + H2O (R03033, EC 4.2.1.6). Catalysed by galactonate dehydratase: B5M07_13330.
  Trimethylamine <=> 2-(Methylthio)ethanesulfonate. Trimethylamine + Coenzyme M <=> 2-(Methylthio)ethanesulfonate + Dimethylamine (R09124, EC 2.1.1.250). Catalysed by trimethylamine---corrinoid protein Co-methyltransferase: B5M07_09965.
  3-Oxopropanoate <=> Acetyl-CoA. 3-Oxopropanoate + CoA + NAD+ <=> Acetyl-CoA + CO2 + NADH + H+ (R00705, EC 1.2.1.18, 1.2.1.27). Catalysed by malonate-semialdehyde dehydrogenase (acetylating) / methylmalonate-semialdehyde dehydrogenase: B5M07_07950.
  3-Oxopropanoate <=> Acetyl-CoA. 3-Oxopropanoate + CoA + NADP+ <=> Acetyl-CoA + CO2 + NADPH + H+ (R00706, EC 1.2.1.18). Catalysed by malonate-semialdehyde dehydrogenase (acetylating) / methylmalonate-semialdehyde dehydrogenase: B5M07_07950.
  Oxaloacetate <=> Phosphoenolpyruvate. ATP + Oxaloacetate <=> ADP + Phosphoenolpyruvate + CO2 (R00341, EC 4.1.1.49). Catalysed by phosphoenolpyruvate carboxykinase (ATP): B5M07_15100.
  Sulfate <=> Adenylyl sulfate. ATP + Sulfate <=> Diphosphate + Adenylyl sulfate (R00529, EC 2.7.7.4). Catalysed by sulfate adenylyltransferase: B5M07_13635.
  3'-Phosphoadenylyl sulfate <=> Sulfite. Thioredoxin + 3'-Phosphoadenylyl sulfate <=> Thioredoxin disulfide + Sulfite + Adenosine 3',5'-bisphosphate (R02021, EC 1.8.4.8). Catalysed by phosphoadenosine phosphosulfate reductase: B5M07_10775.
  Sulfite <=> Hydrogen sulfide. Hydrogen sulfide + 3 NADP+ + 3 H2O <=> Sulfite + 3 NADPH + 3 H+ (R00858, EC 1.8.1.2). Catalysed by sulfite reductase (NADPH) hemoprotein beta-component: B5M07_10770.
  Thiosulfate <=> Sulfate. Thiosulfate + 5 H2O + 8 Ferricytochrome c <=> 2 Sulfate + 8 Ferrocytochrome c + 10 H+ (R10151). Catalysed by L-cysteine S-thiosulfotransferase: B5M07_07530; L-cysteine S-thiosulfotransferase: B5M07_07515; S-sulfosulfanyl-L-cysteine sulfohydrolase: B5M07_07535; sulfane dehydrogenase subunit SoxC: B5M07_07540; sulfur-oxidizing protein SoxY: B5M07_07520; sulfur-oxidizing protein SoxZ: B5M07_07525; S-disulfanyl-L-cysteine oxidoreductase SoxD: B5M07_07545.
  (Z)-But-2-ene-1,2,3-tricarboxylate <=> (2S,3R)-3-Hydroxybutane-1,2,3-tricarboxylate. (2S,3R)-3-Hydroxybutane-1,2,3-tricarboxylate <=> (Z)-But-2-ene-1,2,3-tricarboxylate + H2O (R04425, EC 4.2.1.99). Catalysed by aconitate hydratase A / 2-methylisocitrate dehydratase: B5M07_03965, B5M07_07030.
  Acetaldehyde <=> Acetate. Acetaldehyde + NAD+ + H2O <=> Acetate + NADH + H+ (R00710, EC 1.2.1.3). Catalysed by aldehyde dehydrogenase (NAD+): B5M07_02205, B5M07_10300, B5M07_16640.
  Glycolate <=> Glyoxylate. Glycolate + NADP+ <=> Glyoxylate + NADPH + H+ (R00465, EC 1.1.1.79). Catalysed by glyoxylate/hydroxypyruvate reductase: B5M07_02905.
  Glycolate <=> Glyoxylate. Glycolate + Oxygen <=> Glyoxylate + Hydrogen peroxide (R00475, EC 1.1.3.15). Catalysed by glycolate dehydrogenase FAD-linked subunit: B5M07_01565; glycolate dehydrogenase FAD-binding subunit: B5M07_01570; glycolate dehydrogenase iron-sulfur subunit: B5M07_01580.
  Glycolate <=> Glyoxylate. Glycolate + Acceptor <=> Glyoxylate + Reduced acceptor (R00476, EC 1.1.99.14). Catalysed by glycolate dehydrogenase FAD-linked subunit: B5M07_01565; glycolate dehydrogenase FAD-binding subunit: B5M07_01570; glycolate dehydrogenase iron-sulfur subunit: B5M07_01580.
  Glycolate <=> Glyoxylate. Glycolate + NAD+ <=> Glyoxylate + NADH + H+ (R00717, EC 1.1.1.26). Catalysed by glyoxylate reductase: B5M07_03745.
  Fumarate + Acetoacetate <=> 4-Fumarylacetoacetate. Acetoacetate + Fumarate <=> 4-Fumarylacetoacetate + H2O (R01364, EC 3.7.1.2). Catalysed by fumarylacetoacetase: B5M07_15245.
  (S)-Malate <=> Glyoxylate. (S)-Malate + CoA <=> Acetyl-CoA + H2O + Glyoxylate (R00472, EC 2.3.3.9). Catalysed by malate synthase: B5M07_11185.
  Pyruvate <=> Phosphoenolpyruvate. ATP + Pyruvate <=> ADP + Phosphoenolpyruvate (R00200, EC 2.7.1.40). Catalysed by pyruvate kinase: B5M07_15540.
  Pyruvate <=> Acetyl-CoA. Pyruvate + CoA + NAD+ <=> Acetyl-CoA + CO2 + NADH + H+ (R00209, EC 1.2.1.104). Catalysed by pyruvate dehydrogenase E1 component subunit alpha: B5M07_07835; pyruvate dehydrogenase E1 component subunit beta: B5M07_07830; pyruvate dehydrogenase E1 component: B5M07_17280; dihydrolipoyl dehydrogenase: B5M07_04910, B5M07_07905; pyruvate dehydrogenase E2 component (dihydrolipoyllysine-residue acetyltransferase): B5M07_07825.
  Pyruvate + Succinate semialdehyde <=> 2,4-Dihydroxyhept-2-enedioate. Succinate semialdehyde + Pyruvate <=> 2,4-Dihydroxyhept-2-enedioate (R01647, EC 4.1.2.52). Catalysed by 4-hydroxy-2-oxoheptanedioate aldolase: B5M07_13320, B5M07_17130.
  Succinate semialdehyde <=> Succinate. Succinate semialdehyde + NAD+ + H2O <=> Succinate + NADH + H+ (R00713, EC 1.2.1.16). Catalysed by succinate-semialdehyde dehydrogenase / glutarate-semialdehyde dehydrogenase: gabD, B5M07_05595, B5M07_18420.
  Succinate semialdehyde <=> Succinate. Succinate semialdehyde + NADP+ + H2O <=> Succinate + NADPH + H+ (R00714, EC 1.2.1.16, 1.2.1.79). Catalysed by succinate-semialdehyde dehydrogenase / glutarate-semialdehyde dehydrogenase: gabD, B5M07_05595, B5M07_18420.
  (S)-3-Hydroxybutanoyl-CoA <=> Acetoacetyl-CoA. (S)-3-Hydroxybutanoyl-CoA + NADP+ <=> Acetoacetyl-CoA + NADPH + H+ (R01976, EC 1.1.1.157). Catalysed by 3-hydroxybutyryl-CoA dehydrogenase: B5M07_15060, B5M07_17080.
  4-Methylcatechol <=> 3-Methyl-cis,cis-hexadienedioate. 4-Methylcatechol + Oxygen <=> 3-Methyl-cis,cis-hexadienedioate (R05299, EC 1.13.11.1). Catalysed by catechol 1,2-dioxygenase: B5M07_19055.
  3-Methyl-cis,cis-hexadienedioate <=> 3-Methylmuconolactone (R09229, EC 5.5.1.1). Catalysed by muconate cycloisomerase: B5M07_19110.
  Adipyl-CoA <=> 5-Carboxy-2-pentenoyl-CoA. Adipyl-CoA + FAD <=> 5-Carboxy-2-pentenoyl-CoA + FADH2 (R06943, EC 1.3.99.-). Catalysed by acyl-CoA dehydrogenase: B5M07_18430.
  L-Glutamate <=> L-Glutamine. 2 L-Glutamate + NADP+ <=> L-Glutamine + 2-Oxoglutarate + NADPH + H+ (R00114, EC 1.4.1.13). Catalysed by glutamate synthase (NADPH) large chain: B5M07_01275; glutamate synthase (NADPH) small chain: B5M07_01260.
  L-Glutamate <=> 2-Oxoglutarate. L-Glutamate + NAD+ + H2O <=> 2-Oxoglutarate + Ammonia + NADH + H+ (R00243, EC 1.4.1.3). Catalysed by glutamate dehydrogenase (NAD(P)+): B5M07_06305.
  2-Oxoglutarate <=> Succinyl-CoA. 2-Oxoglutarate + CoA + NAD+ <=> Succinyl-CoA + CO2 + NADH + H+ (R08549, EC 1.2.1.105). Catalysed by 2-oxoglutarate dehydrogenase E1 component: B5M07_04935; dihydrolipoyl dehydrogenase: B5M07_04910, B5M07_07905; 2-oxoglutarate dehydrogenase E2 component (dihydrolipoamide succinyltransferase): B5M07_04930.
  4-Aminobutanoate <=> Succinate semialdehyde. 4-Aminobutanoate + 2-Oxoglutarate <=> Succinate semialdehyde + L-Glutamate (R01648, EC 2.6.1.19). Catalysed by 4-aminobutyrate aminotransferase / (S)-3-amino-2-methylpropionate transaminase / 5-aminovalerate transaminase: B5M07_00835.
  4-Aminobutanoate <=> Succinate semialdehyde. 4-Aminobutanoate + Pyruvate <=> Succinate semialdehyde + L-Alanine (R10178, EC 2.6.1.96). Catalysed by 4-aminobutyrate---pyruvate transaminase: B5M07_18130.
  L-Glutamate <=> L-Glutamyl-tRNA(Glu). tRNA(Glu) + L-Glutamate + ATP <=> L-Glutamyl-tRNA(Glu) + Diphosphate + AMP (R05578, EC 6.1.1.17). Catalysed by glutamyl-tRNA synthetase: B5M07_02975, B5M07_08225.
  5-Aminolevulinate <=> Porphobilinogen. 2 5-Aminolevulinate <=> Porphobilinogen + 2 H2O (R00036, EC 4.2.1.24). Catalysed by porphobilinogen synthase: B5M07_09820.
  Porphobilinogen <=> Hydroxymethylbilane. 4 Porphobilinogen + H2O <=> Hydroxymethylbilane + 4 Ammonia (R00084, EC 2.5.1.61). Catalysed by hydroxymethylbilane synthase: B5M07_00790.
  Hydroxymethylbilane <=> Uroporphyrinogen III. Hydroxymethylbilane <=> Uroporphyrinogen III + H2O (R03165, EC 4.2.1.75). Catalysed by uroporphyrinogen-III synthase: B5M07_00695.
  Uroporphyrinogen III <=> Precorrin 2. 2 S-Adenosyl-L-methionine + Uroporphyrinogen III <=> 2 S-Adenosyl-L-homocysteine + Precorrin 2 (R03194, EC 2.1.1.107). Catalysed by uroporphyrin-III C-methyltransferase / precorrin-2 dehydrogenase / sirohydrochlorin ferrochelatase: B5M07_10760, B5M07_19225; uroporphyrin-III C-methyltransferase: B5M07_16110.
  Precorrin 2 <=> Sirohydrochlorin. Precorrin 2 + NAD+ <=> Sirohydrochlorin + NADH + H+ (R03947, EC 1.3.1.76). Catalysed by uroporphyrin-III C-methyltransferase / precorrin-2 dehydrogenase / sirohydrochlorin ferrochelatase: B5M07_10760, B5M07_19225.
  3-Phospho-D-glycerate <=> 3-Phosphonooxypyruvate. 3-Phospho-D-glycerate + NAD+ <=> 3-Phosphonooxypyruvate + NADH + H+ (R01513, EC 1.1.1.95). Catalysed by D-3-phosphoglycerate dehydrogenase / 2-oxoglutarate reductase: B5M07_08435, B5M07_16495.
  D-Ribose 5-phosphate <=> 5-Phospho-alpha-D-ribose 1-diphosphate. ATP + D-Ribose 5-phosphate <=> AMP + 5-Phospho-alpha-D-ribose 1-diphosphate (R01049, EC 2.7.6.1). Catalysed by ribose-phosphate pyrophosphokinase: B5M07_13770.
  D-Lysine <=> 6-Amino-2-oxohexanoate. D-Lysine + 2-Oxo acid <=> 6-Amino-2-oxohexanoate + D-Amino acid (R02851, EC 2.6.1.21). Catalysed by D-alanine transaminase: B5M07_15560.
  L-Serine <=> O-Acetyl-L-serine. L-Serine + Acetyl-CoA <=> O-Acetyl-L-serine + CoA (R00586, EC 2.3.1.30). Catalysed by serine O-acetyltransferase: B5M07_07820.
  Hydrogen sulfide + O-Acetyl-L-serine <=> Acetate + L-Cysteine. O-Acetyl-L-serine + Hydrogen sulfide <=> L-Cysteine + Acetate (R00897, EC 2.5.1.47). Catalysed by cysteine synthase: B5M07_09075.
  L-Serine <=> 5,10-Methylenetetrahydromethanopterin. L-Serine + 5,6,7,8-Tetrahydromethanopterin <=> 5,10-Methylenetetrahydromethanopterin + Glycine + H2O (R09099, EC 2.1.2.1). Catalysed by glycine hydroxymethyltransferase: glyA.
  2-Phospho-D-glycerate <=> 3-Phospho-D-glycerate (R01518, EC 5.4.2.12). Catalysed by 2,3-bisphosphoglycerate-independent phosphoglycerate mutase: B5M07_15990.
  alpha-D-Glucose 6-phosphate <=> beta-D-Fructose 6-phosphate (R02740, EC 5.3.1.9). Catalysed by glucose-6-phosphate isomerase: B5M07_09705.
  Toluate <=> cis-1,2-Dihydroxy-4-methylcyclohexa-3,5-diene-1-carboxylate. Toluate + Oxygen + NADPH + H+ <=> cis-1,2-Dihydroxy-4-methylcyclohexa-3,5-diene-1-carboxylate + NADP+ (R05291, EC 1.14.12.-). Catalysed by benzoate/toluate 1,2-dioxygenase subunit alpha: B5M07_19105; benzoate/toluate 1,2-dioxygenase subunit beta: B5M07_19100; benzoate/toluate 1,2-dioxygenase reductase component: B5M07_19095.
  cis-1,2-Dihydroxy-4-methylcyclohexa-3,5-diene-1-carboxylate <=> 4-Methylcatechol. cis-1,2-Dihydroxy-4-methylcyclohexa-3,5-diene-1-carboxylate + NADP+ <=> 4-Methylcatechol + CO2 + NADPH + H+ (R05293, EC 1.3.1.67). Catalysed by dihydroxycyclohexadiene carboxylate dehydrogenase: benD.
  Homogentisate <=> 4-Maleylacetoacetate. Homogentisate + Oxygen <=> 4-Maleylacetoacetate (R02519, EC 1.13.11.5). Catalysed by homogentisate 1,2-dioxygenase: B5M07_15240.
  4-Maleylacetoacetate <=> 4-Fumarylacetoacetate (R03181, EC 5.2.1.2). Catalysed by maleylacetoacetate isomerase: B5M07_04205.
  Benzene-1,2,4-triol <=> 2-Maleylacetate. Benzene-1,2,4-triol + Oxygen <=> 2-Maleylacetate (R03891, EC 1.13.11.37). Catalysed by hydroxyquinol 1,2-dioxygenase: B5M07_18660.
  Benzene-1,2,4-triol <=> 3-Hydroxy-cis,cis-muconate. Benzene-1,2,4-triol + Oxygen <=> 3-Hydroxy-cis,cis-muconate (R04061, EC 1.13.11.37). Catalysed by hydroxyquinol 1,2-dioxygenase: B5M07_18660.
  3-Fumarylpyruvate <=> Fumarate + Pyruvate. 3-Fumarylpyruvate + H2O <=> Fumarate + Pyruvate (R01085, EC 3.7.1.20). Catalysed by fumarylpyruvate hydrolase: B5M07_00810.
  3,4-Dihydroxybenzoate <=> 3-Carboxy-cis,cis-muconate. 3,4-Dihydroxybenzoate + Oxygen <=> 3-Carboxy-cis,cis-muconate (R01631, EC 1.13.11.3). Catalysed by protocatechuate 3,4-dioxygenase, alpha subunit: B5M07_19200; protocatechuate 3,4-dioxygenase, beta subunit: B5M07_19195.
  Formate <=> CO2. Formate + NAD+ <=> H+ + CO2 + NADH (R00519, EC 1.17.1.9). Catalysed by formate dehydrogenase major subunit: B5M07_02290, B5M07_17355; formate dehydrogenase iron-sulfur subunit: B5M07_17350; formate dehydrogenase subunit gamma: B5M07_17345; formate dehydrogenase beta subunit: B5M07_11585.
  4-Hydroxybenzoate <=> 4-Hydroxybenzoyl-CoA. 4-Hydroxybenzoyl-CoA + H2O <=> 4-Hydroxybenzoate + CoA (R01301, EC 3.1.2.23). Catalysed by 4-hydroxybenzoyl-CoA thioesterase: B5M07_15285, B5M07_18450.
  Benzoate <=> (1R,6S)-1,6-Dihydroxycyclohexa-2,4-diene-1-carboxylate. Benzoate + NADPH + H+ + Oxygen <=> (1R,6S)-1,6-Dihydroxycyclohexa-2,4-diene-1-carboxylate + NADP+ (R05622, EC 1.14.12.10). Catalysed by benzoate/toluate 1,2-dioxygenase subunit alpha: B5M07_19105; benzoate/toluate 1,2-dioxygenase subunit beta: B5M07_19100; benzoate/toluate 1,2-dioxygenase reductase component: B5M07_19095.
  2,3-Dihydroxytoluene <=> 2-Hydroxy-6-keto-2,4-heptadienoate. 2,3-Dihydroxytoluene + Oxygen <=> 2-Hydroxy-6-keto-2,4-heptadienoate (R04089, EC 1.13.11.2). Catalysed by catechol 2,3-dioxygenase: B5M07_02805, B5M07_18605.
  S-(Hydroxymethyl)glutathione <=> S-Formylglutathione. S-(Hydroxymethyl)glutathione + NAD+ <=> S-Formylglutathione + NADH + H+ (R06983, EC 1.1.1.284). Catalysed by S-(hydroxymethyl)glutathione dehydrogenase / alcohol dehydrogenase: B5M07_05545, B5M07_06110.
  S-Formylglutathione <=> Formate. S-Formylglutathione + H2O <=> Formate + Glutathione (R00527, EC 3.1.2.12). Catalysed by S-formylglutathione hydrolase: B5M07_01800.
  N-Methyl-L-glutamate <=> Formaldehyde. N-Methyl-L-glutamate + Acceptor + H2O <=> L-Glutamate + Formaldehyde + Reduced acceptor (R00609, EC 1.5.99.5). Catalysed by methylglutamate dehydrogenase subunit A: B5M07_06310; methylglutamate dehydrogenase subunit B: B5M07_06315; methylglutamate dehydrogenase subunit C: B5M07_06320; methylglutamate dehydrogenase subunit D: B5M07_06325.
  D-Gluconic acid <=> 2-Keto-D-gluconic acid. D-Gluconic acid + FAD <=> 2-Keto-D-gluconic acid + FADH2 (R01741, EC 1.1.99.3). Catalysed by gluconate 2-dehydrogenase alpha chain: B5M07_12770; gluconate 2-dehydrogenase gamma chain: B5M07_12775.
  L-Aspartate 4-semialdehyde <=> (2S,4S)-4-Hydroxy-2,3,4,5-tetrahydrodipicolinate. L-Aspartate 4-semialdehyde + Pyruvate <=> (2S,4S)-4-Hydroxy-2,3,4,5-tetrahydrodipicolinate + H2O (R10147, EC 4.3.3.7). Catalysed by 4-hydroxy-tetrahydrodipicolinate synthase: B5M07_15855, B5M07_17120.
  5-Hydroxyectoine <=> (2S,3S)-2-Acetamido-3-hydroxy-4-aminobutyrate. 5-Hydroxyectoine + H2O <=> (2S,3S)-2-Acetamido-3-hydroxy-4-aminobutyrate (R13638, EC 3.5.4.44). Catalysed by ectoine hydrolase: B5M07_16365.
  (2S,3S)-2-Acetamido-3-hydroxy-4-aminobutyrate <=> 4-Amino-L-allothreonine. (2S,3S)-2-Acetamido-3-hydroxy-4-aminobutyrate + H2O <=> 4-Amino-L-allothreonine + Acetate (R13639, EC 3.5.1.125). Catalysed by N2-acetyl-L-2,4-diaminobutanoate deacetylase: B5M07_16370.
  Pimeloyl-CoA <=> 6-Carboxyhex-2-enoyl-CoA. Pimeloyl-CoA + NAD+ <=> 6-Carboxyhex-2-enoyl-CoA + NADH + H+ (R05311, EC 1.3.1.62). Catalysed by pimeloyl-CoA dehydrogenase large subunit: B5M07_03470; pimeloyl-CoA dehydrogenase small subunit: B5M07_03475.
  3-Hydroxypimeloyl-CoA <=> 3-Oxopimeloyl-CoA. 3-Hydroxypimeloyl-CoA + NAD+ <=> 3-Oxopimeloyl-CoA + NADH + H+ (R05305, EC 1.1.1.35). Catalysed by 3-hydroxyacyl-CoA dehydrogenase / enoyl-CoA hydratase / 3-hydroxybutyryl-CoA epimerase: B5M07_13440; 3-hydroxyacyl-CoA dehydrogenase: B5M07_03460, B5M07_18415.
  3-Oxopimeloyl-CoA <=> Glutaryl-CoA. 3-Oxopimeloyl-CoA + CoA <=> Glutaryl-CoA + Acetyl-CoA (R05586, EC 2.3.1.16). Catalysed by acetyl-CoA acyltransferase: B5M07_03465.
  Xanthine <=> Urate. Xanthine + NAD+ + H2O <=> Urate + NADH + H+ (R02103, EC 1.17.1.4). Catalysed by xanthine dehydrogenase YagR molybdenum-binding subunit: B5M07_17045; xanthine dehydrogenase YagS FAD-binding subunit: B5M07_17050; xanthine dehydrogenase small subunit: B5M07_03815, B5M07_04125; xanthine dehydrogenase large subunit: B5M07_03810, B5M07_04120; xanthine dehydrogenase YagT iron-sulfur-binding subunit: B5M07_17055.
  5-Hydroxyisourate <=> 5-Hydroxy-2-oxo-4-ureido-2,5-dihydro-1H-imidazole-5-carboxylate. 5-Hydroxyisourate + H2O <=> 5-Hydroxy-2-oxo-4-ureido-2,5-dihydro-1H-imidazole-5-carboxylate (R06601, EC 3.5.2.17). Catalysed by 5-hydroxyisourate hydrolase: B5M07_04145.
  (S)-Allantoin <=> Allantoate. (S)-Allantoin + H2O <=> Allantoate (R02425, EC 3.5.2.5). Catalysed by allantoinase: B5M07_03975; allantoinase: B5M07_04150.
  Urea <=> HCO3- + Ammonia. Urea + 2 H2O <=> HCO3- + 2 Ammonia (R13420, EC 3.5.1.5). Catalysed by urease subunit alpha: B5M07_17225; urease subunit beta: B5M07_17220; urease subunit gamma: B5M07_17210.
  Ammonia <=> L-Glutamine. ATP + L-Glutamate + Ammonia <=> ADP + Orthophosphate + L-Glutamine (R00253, EC 6.3.1.2). Catalysed by glutamine synthetase: B5M07_00755, B5M07_04500, B5M07_07105, B5M07_12185, B5M07_12195, B5M07_17955.
  (S)-Ureidoglycine <=> (S)-Ureidoglycolate. (S)-Ureidoglycine + H2O <=> (S)-Ureidoglycolate + Ammonia (R05554, EC 3.5.3.26). Catalysed by (S)-ureidoglycine aminohydrolase: B5M07_04200.
  Acrylic acid <=> Acrylamide. Acrylic acid + Ammonia <=> Acrylamide + H2O (R05551, EC 3.5.1.4). Catalysed by amidase: B5M07_03170, B5M07_10600.

This pathway is Microbial metabolism in diverse environments - Sulfitobacter sp. D7.
KEGG pathway suld01120
